One subsystem of Pasteurella_0 (cgj-tang/MAMBO_MCMC_run), a genome-scale metabolic model of an organism or community that the file does not name: 10 reactions and 9 genes.
The model file names no subsystems; reactions are grouped by the subsystem or pathway that their identifiers have in BiGG, VMH, KEGG or MetaCyc, so a group may be only a fragment of its pathway.

reaction | equation | compartment | EC | gene rule | PMID
L-Histidinol-phosphate phosphohydrolase | H2O + L-histidinol-phosphate → Phosphate + H+ + L-Histidinol | cytosol_0 | 3.1.3.15 | kb|g.2884.peg.785 | -
L-Histidinol:NAD+ oxidoreductase | NAD + L-Histidinol ⇌ NADH + H+ + L-Histidinal | cytosol_0 | 1.1.1.23 | kb|g.2884.peg.289 | -
L-Histidinal:NAD+ oxidoreductase | H2O + NAD + L-Histidinal → NADH + 2 H+ + L-Histidine | cytosol_0 | 1.1.1.23 | kb|g.2884.peg.289 | -
5-Amino-2-oxopentanoate:2-oxoglutarate aminotransferase | 2-Oxoglutarate + L-histidinol-phosphate ⇌ L-Glutamate + imidazole acetol-phosphate | cytosol_0 | 2.6.1.9 | ((kb|g.2884.peg.877) or (kb|g.2884.peg.1560)) and (kb|g.2884.peg.1560) | -
1-(5-Phospho-D-ribosyl)-ATP:pyrophosphate phosphoribosyl-transferase | ATP + PRPP → PPi + Phosphoribosyl-ATP | cytosol_0 | 2.4.2.17 | kb|g.2884.peg.128 | -
Phosphoribosyl-ATP pyrophosphohydrolase | H2O + Phosphoribosyl-ATP → PPi + Phosphoribosyl-AMP | cytosol_0 | 3.6.1.31 | (kb|g.2884.peg.928) and (kb|g.2884.peg.928) | -
1-(5-phospho-D-ribosyl)-AMP 1,6-hydrolase | H2O + Phosphoribosyl-AMP ⇌ phosphoribosylformiminoaicar-phosphate | cytosol_0 | 3.5.4.19 | (kb|g.2884.peg.928) and (kb|g.2884.peg.928) | -
N-(5'-Phospho-D-ribosylformimino)-5-amino-1- | phosphoribosylformiminoaicar-phosphate ⇌ phosphoribulosylformimino-AICAR-phosphate | cytosol_0 | 5.3.1.16 | kb|g.2884.peg.396 | -
Imidazole-glycerol-3-phosphate synthase | L-Glutamine + phosphoribulosylformimino-AICAR-phosphate → L-Glutamate + H+ + D-erythro-imidazol-glycerol-phosphate + AICAR | cytosol_0 | 2.4.2.-, 4.1.3.-, 4.3.2.10 | (kb|g.2884.peg.262) and (kb|g.2884.peg.450) | -
D-erythro-1-(Imidazol-4-yl)glycerol 3-phosphate hydro-lyase | D-erythro-imidazol-glycerol-phosphate → H2O + imidazole acetol-phosphate | cytosol_0 | 4.2.1.19 | kb|g.2884.peg.785 | -

Subsystem: Histidine metabolism